Carbon metabolism - Telmatocola sphagniphila
KEGG pathway tsph01200
Organism: Telmatocola sphagniphila (Prokaryotes > Bacteria > Planctomycetota > Telmatocola)
The steps and any description are KEGG's general ones. This genome's genes are matched to them by orthology.
Class: Pathway map

[Pentose phosphate pathway (Pentose phosphate cycle) (module M00004, complete in this genome)]
Step 1: beta-D-Glucose 6-phosphate => D-Glucono-1,5-lactone 6-phosphate. beta-D-Glucose 6-phosphate + NADP+ <=> D-Glucono-1,5-lactone 6-phosphate + NADPH + H+ (R02736, EC 1.1.1.363, 1.1.1.49). Catalysed by glucose-6-phosphate 1-dehydrogenase: zwf (KIH39_19360). Alternatively: beta-D-Glucose 6-phosphate + NAD+ <=> D-Glucono-1,5-lactone 6-phosphate + NADH + H+ (R10907, EC 1.1.1.363). Catalysed by glucose-6-phosphate 1-dehydrogenase: zwf.
Step 2: D-Glucono-1,5-lactone 6-phosphate => 6-Phospho-D-gluconate. D-Glucono-1,5-lactone 6-phosphate + H2O <=> 6-Phospho-D-gluconate (R02035, EC 3.1.1.31). Catalysed by 6-phosphogluconolactonase: KIH39_12840, KIH39_16615.
Step 3: 6-Phospho-D-gluconate => D-Ribulose 5-phosphate. 6-Phospho-D-gluconate + NADP+ <=> D-Ribulose 5-phosphate + CO2 + NADPH + H+ (R01528, EC 1.1.1.44). Catalysed by 6-phosphogluconate dehydrogenase: gnd (KIH39_07495), gnd (KIH39_19550). Alternatively: 6-Phospho-D-gluconate + NAD+ <=> D-Ribulose 5-phosphate + CO2 + NADH + H+ (R10221, EC 1.1.1.343). Catalysed by 6-phosphogluconate dehydrogenase: gnd.
Step 4: D-Ribulose 5-phosphate <=> D-Xylulose 5-phosphate (R01529, EC 5.1.3.1). Catalysed by ribulose-phosphate 3-epimerase: rpe (KIH39_05260).
Step 5: From the product of step 3: D-Ribulose 5-phosphate <=> D-Ribose 5-phosphate. D-Ribose 5-phosphate <=> D-Ribulose 5-phosphate (R01056, EC 5.3.1.6). Catalysed by ribose 5-phosphate isomerase B: KIH39_09295, rpiB (KIH39_10060), rpiB (KIH39_10515).
Step 6: D-Ribose 5-phosphate + D-Xylulose 5-phosphate <=> Sedoheptulose 7-phosphate + D-Glyceraldehyde 3-phosphate. Sedoheptulose 7-phosphate + D-Glyceraldehyde 3-phosphate <=> D-Ribose 5-phosphate + D-Xylulose 5-phosphate (R01641, EC 2.2.1.1). Catalysed by transketolase: tkt (KIH39_21480), KIH39_24660, KIH39_24665.
Step 7: Sedoheptulose 7-phosphate + D-Glyceraldehyde 3-phosphate <=> D-Erythrose 4-phosphate + D-Fructose 6-phosphate (R08575, EC 2.2.1.2). Catalysed by transaldolase: tal (KIH39_23930).
Step 8: D-Erythrose 4-phosphate + D-Xylulose 5-phosphate <=> D-Fructose 6-phosphate + D-Glyceraldehyde 3-phosphate. D-Fructose 6-phosphate + D-Glyceraldehyde 3-phosphate <=> D-Erythrose 4-phosphate + D-Xylulose 5-phosphate (R01067, EC 2.2.1.1). Catalysed by transketolase: tkt, KIH39_24660, KIH39_24665.
Step 9: D-Fructose 6-phosphate <=> alpha-D-Glucose 6-phosphate. alpha-D-Glucose 6-phosphate <=> D-Fructose 6-phosphate (R13199, EC 5.3.1.9). Catalysed by glucose-6-phosphate isomerase: KIH39_02510, pgi (KIH39_13455).
Step 10: alpha-D-Glucose 6-phosphate <=> beta-D-Glucose 6-phosphate (R02739, EC 5.3.1.9). Catalysed by glucose-6-phosphate isomerase: KIH39_02510, pgi.

[Glycolysis (Embden-Meyerhof pathway), glucose => pyruvate (module M00001, complete in this genome)]
Step 1: alpha-D-Glucose => alpha-D-Glucose 6-phosphate. ATP + alpha-D-Glucose <=> ADP + alpha-D-Glucose 6-phosphate (R01786, EC 2.7.1.2). Catalysed by glucokinase: KIH39_00575, KIH39_02485, KIH39_03790.
Step 2: alpha-D-Glucose 6-phosphate <=> D-Fructose 6-phosphate. Reaction R13199 (KIH39_02510, pgi), as in step 9 of module M00004.
Step 3: D-Fructose 6-phosphate => D-Fructose 1,6-bisphosphate. ATP + D-Fructose 6-phosphate <=> ADP + D-Fructose 1,6-bisphosphate (R00756, EC 2.7.1.11). Catalysed by ATP-dependent phosphofructokinase / diphosphate-dependent phosphofructokinase: KIH39_26250.
Step 4: D-Fructose 1,6-bisphosphate <=> Glycerone phosphate + D-Glyceraldehyde 3-phosphate (R01068, EC 4.1.2.13). Catalysed by fructose-bisphosphate aldolase, class I: KIH39_09235, KIH39_14050; fructose-bisphosphate aldolase, class II: fba (KIH39_07020).
Step 5: Glycerone phosphate <=> D-Glyceraldehyde 3-phosphate. D-Glyceraldehyde 3-phosphate <=> Glycerone phosphate (R01015, EC 5.3.1.1). Catalysed by triosephosphate isomerase (TIM): tpiA (KIH39_11120).
Step 6: D-Glyceraldehyde 3-phosphate <=> 3-Phospho-D-glyceroyl phosphate. D-Glyceraldehyde 3-phosphate + Orthophosphate + NAD+ <=> 3-Phospho-D-glyceroyl phosphate + NADH + H+ (R01061, EC 1.2.1.12). Catalysed by glyceraldehyde 3-phosphate dehydrogenase (phosphorylating): gap (KIH39_00685).
Step 7: 3-Phospho-D-glyceroyl phosphate <=> 3-Phospho-D-glycerate. ATP + 3-Phospho-D-glycerate <=> ADP + 3-Phospho-D-glyceroyl phosphate (R01512, EC 2.7.2.3). Catalysed by phosphoglycerate kinase: KIH39_00680.
Step 8: 3-Phospho-D-glycerate <=> 2-Phospho-D-glycerate. 2-Phospho-D-glycerate <=> 3-Phospho-D-glycerate (R01518, EC 5.4.2.12). Catalysed by 2,3-bisphosphoglycerate-independent phosphoglycerate mutase: KIH39_02515, KIH39_22160.
Step 9: 2-Phospho-D-glycerate <=> Phosphoenolpyruvate. 2-Phospho-D-glycerate <=> Phosphoenolpyruvate + H2O (R00658, EC 4.2.1.11). Catalysed by enolase 1/2/3: eno (KIH39_24825).
Step 10: Phosphoenolpyruvate => Pyruvate. ATP + Pyruvate <=> ADP + Phosphoenolpyruvate (R00200, EC 2.7.1.40). Catalysed by pyruvate kinase: pyk (KIH39_02920), KIH39_19510.

[Citrate cycle (TCA cycle, Krebs cycle) (module M00009, complete in this genome)]
Step 1: Acetyl-CoA + Oxaloacetate <=> Citrate. Citrate + CoA <=> Acetyl-CoA + H2O + Oxaloacetate (R00351, EC 2.3.3.1, 2.3.3.5). Catalysed by citrate synthase: KIH39_24760; 2-methylcitrate synthase: KIH39_24760, KIH39_14745.
Step 2: Citrate => Isocitrate. Citrate <=> cis-Aconitate + H2O (R01325, EC 4.2.1.3). Catalysed by aconitate hydratase: acnA (KIH39_03605). Then: Isocitrate <=> cis-Aconitate + H2O (R01900, EC 4.2.1.3). Catalysed by aconitate hydratase: acnA. Alternatively: Citrate <=> Isocitrate (R01324, EC 4.2.1.3). Catalysed by aconitate hydratase: acnA.
Step 3: Isocitrate => 2-Oxoglutarate. Isocitrate + NADP+ <=> Oxalosuccinate + NADPH + H+ (R01899, EC 1.1.1.42). Catalysed by isocitrate dehydrogenase: icd (KIH39_24270). Then: Oxalosuccinate <=> 2-Oxoglutarate + CO2 (R00268, EC 1.1.1.42). Catalysed by isocitrate dehydrogenase: icd. Alternatively: Isocitrate + NADP+ <=> 2-Oxoglutarate + CO2 + NADPH + H+ (R00267, EC 1.1.1.42). Catalysed by isocitrate dehydrogenase: icd.
Step 4: 2-Oxoglutarate + Enzyme N6-(lipoyl)lysine => [Dihydrolipoyllysine-residue succinyltransferase] S-succinyldihydrolipoyllysine. 2-Oxoglutarate + Thiamin diphosphate <=> 3-Carboxy-1-hydroxypropyl-ThPP + CO2 (R00621, EC 1.2.4.2). Catalysed by multifunctional 2-oxoglutarate metabolism enzyme: KIH39_24635. Then: 3-Carboxy-1-hydroxypropyl-ThPP + Enzyme N6-(lipoyl)lysine <=> [Dihydrolipoyllysine-residue succinyltransferase] S-succinyldihydrolipoyllysine + Thiamin diphosphate (R03316, EC 1.2.4.2). Catalysed by multifunctional 2-oxoglutarate metabolism enzyme: KIH39_24635. Alternatively: 2-Oxoglutarate + Enzyme N6-(lipoyl)lysine <=> [Dihydrolipoyllysine-residue succinyltransferase] S-succinyldihydrolipoyllysine + CO2 (R01700, EC 1.2.4.2). Catalysed by multifunctional 2-oxoglutarate metabolism enzyme: KIH39_24635.
Step 5: [Dihydrolipoyllysine-residue succinyltransferase] S-succinyldihydrolipoyllysine => Succinyl-CoA + Enzyme N6-(dihydrolipoyl)lysine. Succinyl-CoA + Enzyme N6-(dihydrolipoyl)lysine <=> CoA + [Dihydrolipoyllysine-residue succinyltransferase] S-succinyldihydrolipoyllysine (R02570, EC 2.3.1.61). Catalysed by 2-oxoglutarate dehydrogenase E2 component (dihydrolipoamide succinyltransferase): odhB (KIH39_24640); multifunctional 2-oxoglutarate metabolism enzyme: KIH39_24635.
Step 6: Enzyme N6-(dihydrolipoyl)lysine => Enzyme N6-(lipoyl)lysine. Enzyme N6-(dihydrolipoyl)lysine + NAD+ <=> Enzyme N6-(lipoyl)lysine + NADH + H+ (R07618, EC 1.8.1.4). Catalysed by dihydrolipoyl dehydrogenase: lpdA (KIH39_12255), lpdA (KIH39_24645).
- Alternative to steps 4-5: 2-Oxoglutarate <=> Succinyl-CoA. 2 Reduced ferredoxin + Succinyl-CoA + CO2 + 2 H+ <=> 2 Oxidized ferredoxin + 2-Oxoglutarate + CoA (R01197, EC 1.2.7.11, 1.2.7.3). Catalysed by 2-oxoglutarate/2-oxoacid ferredoxin oxidoreductase subunit alpha: KIH39_05990; 2-oxoglutarate/2-oxoacid ferredoxin oxidoreductase subunit beta: KIH39_05985.
Step 7: Succinyl-CoA <=> Succinate. ATP + Succinate + CoA <=> ADP + Orthophosphate + Succinyl-CoA (R00405, EC 6.2.1.5). Catalysed by succinyl-CoA synthetase alpha subunit: sucD (KIH39_16825); succinyl-CoA synthetase beta subunit: sucC (KIH39_16815).
Step 8: Succinate <=> Fumarate. Quinone + Succinate <=> Hydroquinone + Fumarate (R02164, EC 1.3.5.1). Catalysed by succinate dehydrogenase flavoprotein subunit: KIH39_14235; succinate dehydrogenase iron-sulfur subunit: KIH39_14240; succinate dehydrogenase cytochrome b subunit: KIH39_14230.
Step 9: Fumarate <=> (S)-Malate. (S)-Malate <=> Fumarate + H2O (R01082, EC 4.2.1.2). Catalysed by fumarate hydratase, class II: fumC (KIH39_10445).
Step 10: (S)-Malate <=> Oxaloacetate. (S)-Malate + NAD+ <=> Oxaloacetate + NADH + H+ (R00342, EC 1.1.1.37). Catalysed by malate dehydrogenase: KIH39_00690.

[Methylcitrate cycle (module M00982, complete in this genome)]
Step 1: Oxaloacetate + Propanoyl-CoA <=> 2-Methylcitrate. 2-Methylcitrate + CoA <=> Propanoyl-CoA + Oxaloacetate + H2O (R00931, EC 2.3.3.5). Catalysed by 2-methylcitrate synthase: KIH39_24760, KIH39_14745.
Step 2: 2-Methylcitrate => 2-Methyl-trans-aconitate. Reaction R11263. No gene is listed for this step.
Step 3: 2-Methyl-trans-aconitate => (Z)-But-2-ene-1,2,3-tricarboxylate. Reaction R11264. No gene is listed for this step.
- Alternative to steps 2-3: 2-Methylcitrate => (Z)-But-2-ene-1,2,3-tricarboxylate. 2-Methylcitrate <=> (Z)-But-2-ene-1,2,3-tricarboxylate + H2O (R04424, EC 4.2.1.79). Catalysed by 2-methylcitrate dehydratase: KIH39_05795.
Step 4: (Z)-But-2-ene-1,2,3-tricarboxylate <=> (2S,3R)-3-Hydroxybutane-1,2,3-tricarboxylate. (2S,3R)-3-Hydroxybutane-1,2,3-tricarboxylate <=> (Z)-But-2-ene-1,2,3-tricarboxylate + H2O (R04425, EC 4.2.1.99). Catalysed by aconitate hydratase A / 2-methylisocitrate dehydratase: acnA.
Step 5: (2S,3R)-3-Hydroxybutane-1,2,3-tricarboxylate <=> Succinate. (2S,3R)-3-Hydroxybutane-1,2,3-tricarboxylate <=> Pyruvate + Succinate (R00409, EC 4.1.3.30). Catalysed by methylisocitrate lyase: prpB (KIH39_14740).
Step 6: Succinate <=> Fumarate. Reaction R02164 (KIH39_14235, KIH39_14240, KIH39_14230), as in step 8 of module M00009.
Step 7: Fumarate <=> (S)-Malate. Reaction R01082 (fumC), as in step 9 of module M00009.
Step 8: (S)-Malate <=> Oxaloacetate. Reaction R00342 (KIH39_00690), as in step 10 of module M00009.

[Glycine cleavage system (module M00621, complete in this genome)]
Step 1: Glycine + Lipoylprotein <=> [Protein]-S8-aminomethyldihydrolipoyllysine + CO2 (R03425, EC 1.4.4.2). Catalysed by glycine cleavage system P protein (glycine dehydrogenase) subunit 1: gcvPA (KIH39_14865); glycine cleavage system P protein (glycine dehydrogenase) subunit 2: gcvPB (KIH39_14875).
Step 2: [Protein]-S8-aminomethyldihydrolipoyllysine + Tetrahydrofolate <=> Dihydrolipoylprotein + 5,10-Methylenetetrahydrofolate + Ammonia (R04125, EC 2.1.2.10). Catalysed by glycine cleavage system T protein (aminomethyltransferase): gcvT (KIH39_14855).
Step 3: Dihydrolipoylprotein => Lipoylprotein. Dihydrolipoylprotein + NAD+ <=> Lipoylprotein + NADH + H+ (R03815, EC 1.8.1.4). Catalysed by dihydrolipoyl dehydrogenase: lpdA.
Step 4: From the substrate of step 2: Glycine + Tetrahydrofolate => Ammonia + 5,10-Methylenetetrahydrofolate. Glycine + Tetrahydrofolate + NAD+ <=> 5,10-Methylenetetrahydrofolate + Ammonia + CO2 + NADH + H+ (R01221, EC 1.4.1.27). Catalysed by glycine cleavage system P protein (glycine dehydrogenase) subunit 1: gcvPA; glycine cleavage system P protein (glycine dehydrogenase) subunit 2: gcvPB; dihydrolipoyl dehydrogenase: lpdA; glycine cleavage system T protein (aminomethyltransferase): gcvT; glycine cleavage system H protein: KIH39_14615, gcvH (KIH39_14860).

[Cysteine biosynthesis, serine => cysteine (module M00021, complete in this genome)]
Step 1: L-Serine => O-Acetyl-L-serine. L-Serine + Acetyl-CoA <=> O-Acetyl-L-serine + CoA (R00586, EC 2.3.1.30). Catalysed by serine O-acetyltransferase: KIH39_04375.
Step 2: O-Acetyl-L-serine + Hydrogen sulfide => L-Cysteine. O-Acetyl-L-serine + Hydrogen sulfide <=> L-Cysteine + Acetate (R00897, EC 2.5.1.47). Catalysed by cysteine synthase: KIH39_16765, cysK (KIH39_19710).

[Reductive citrate cycle (Arnon-Buchanan cycle) (module M00173, partly present)]
Step 1: Acetyl-CoA <=> Pyruvate. 2 Reduced ferredoxin + Acetyl-CoA + CO2 + 2 H+ <=> 2 Oxidized ferredoxin + Pyruvate + CoA (R01196, EC 1.2.7.11). Catalysed by 2-oxoglutarate/2-oxoacid ferredoxin oxidoreductase subunit alpha: KIH39_05990; 2-oxoglutarate/2-oxoacid ferredoxin oxidoreductase subunit beta: KIH39_05985.
Step 2: Pyruvate => Phosphoenolpyruvate. ATP + Pyruvate + Orthophosphate <=> AMP + Phosphoenolpyruvate + Diphosphate (R00206, EC 2.7.9.1). Catalysed by pyruvate, orthophosphate dikinase: ppdK (KIH39_03550).
Step 3: Phosphoenolpyruvate => Oxaloacetate. Reaction R00345. No gene is listed for this step.
- Alternative to steps 2-3: Pyruvate => Oxaloacetate. ATP + Pyruvate + HCO3- <=> ADP + Orthophosphate + Oxaloacetate (R00344, EC 6.4.1.1). Catalysed by pyruvate carboxylase: KIH39_13260.
Step 4: Oxaloacetate <=> (S)-Malate. Reaction R00342 (KIH39_00690), as in step 10 of module M00009.
Step 5: (S)-Malate <=> Fumarate. Reaction R01082 (fumC), as in step 9 of module M00009.
Step 6: Fumarate <=> Succinate. Reaction R02164 (KIH39_14235, KIH39_14240, KIH39_14230), as in step 8 of module M00009.
Step 7: Succinate <=> Succinyl-CoA. Reaction R00405 (sucD, sucC), as in step 7 of module M00009.
Step 8: Succinyl-CoA <=> 2-Oxoglutarate. Reaction R01197 (KIH39_05990, KIH39_05985), as in the alternative to steps 4-5 of module M00009.
Step 9: 2-Oxoglutarate <=> Isocitrate. Reaction R00267 (icd), as in step 3 of module M00009.
Step 10: Isocitrate => cis-Aconitate. Reaction R01900 (acnA), as in step 2 of module M00009.
Step 11: cis-Aconitate => Citrate. Reaction R01325 (acnA), as in step 2 of module M00009.
Step 12: Citrate => (3S)-Citryl-CoA. Reaction R01322. No gene is listed for this step.
Step 13: (3S)-Citryl-CoA => Oxaloacetate + Acetyl-CoA. Reaction R00354. No gene is listed for this step.

[Formaldehyde assimilation, serine pathway (module M00346, partly present)]
Step 1: Glycine => L-Serine. 5,10-Methylenetetrahydrofolate + Glycine + H2O <=> Tetrahydrofolate + L-Serine (R00945, EC 2.1.2.1). Catalysed by glycine hydroxymethyltransferase: KIH39_04120.
Step 2: L-Serine => Hydroxypyruvate. L-Serine + Glyoxylate <=> Hydroxypyruvate + Glycine (R00588, EC 2.6.1.45). Catalysed by alanine-glyoxylate transaminase / serine-glyoxylate transaminase / serine-pyruvate transaminase: KIH39_16300.
Step 3: Hydroxypyruvate => D-Glycerate. Reaction R01388. No gene is listed for this step.
Step 4: D-Glycerate => 2-Phospho-D-glycerate. D-Glycerate + ATP <=> 2-Phospho-D-glycerate + ADP (R08572, EC 2.7.1.165). Catalysed by glycerate 2-kinase: KIH39_02430.
Step 5: 2-Phospho-D-glycerate <=> Phosphoenolpyruvate. Reaction R00658 (eno), as in step 9 of module M00001.
Step 6: Phosphoenolpyruvate => Oxaloacetate. Reaction R00345. No gene is listed for this step.
Step 7: Oxaloacetate <=> (S)-Malate. Reaction R00342 (KIH39_00690), as in step 10 of module M00009.
Step 8: (S)-Malate => L-Malyl-CoA. Reaction R01256. No gene is listed for this step.
Step 9: L-Malyl-CoA <=> Glyoxylate. Reaction R00473. No gene is listed for this step.
Step 10: Glyoxylate => Glycine. Reaction R00588 (KIH39_16300), as in step 2 of module M00346.

[Semi-phosphorylative Entner-Doudoroff pathway, gluconate => glycerate-3P (module M00308, partly present)]
Step 1: D-Gluconic acid => 2-Dehydro-3-deoxy-D-gluconate. Reaction R01538. No gene is listed for this step.
Step 2: 2-Dehydro-3-deoxy-D-gluconate => 2-Dehydro-3-deoxy-6-phospho-D-gluconate. ATP + 2-Dehydro-3-deoxy-D-gluconate <=> ADP + 2-Dehydro-3-deoxy-6-phospho-D-gluconate (R01541, EC 2.7.1.45). Catalysed by 2-dehydro-3-deoxygluconokinase: KIH39_18680, KIH39_25830.
Step 3: 2-Dehydro-3-deoxy-6-phospho-D-gluconate <=> D-Glyceraldehyde 3-phosphate + Pyruvate (R05605, EC 4.1.2.14). Catalysed by 2-dehydro-3-deoxyphosphogluconate aldolase / (4S)-4-hydroxy-2-oxoglutarate aldolase: eda (KIH39_25825).
Step 4: D-Glyceraldehyde 3-phosphate <=> 3-Phospho-D-glyceroyl phosphate. Reaction R01061 (gap), as in step 6 of module M00001.
Step 5: 3-Phospho-D-glyceroyl phosphate <=> 3-Phospho-D-glycerate. Reaction R01512 (KIH39_00680), as in step 7 of module M00001.

[Further reactions]
- Acetyl-CoA => Malonyl-CoA. ATP + Acetyl-CoA + HCO3- <=> ADP + Orthophosphate + Malonyl-CoA (R00742, EC 6.4.1.2). Catalysed by acetyl-CoA carboxylase, biotin carboxylase subunit: accC (KIH39_19000); acetyl-CoA carboxylase carboxyl transferase subunit alpha: KIH39_16890; acetyl-CoA carboxylase carboxyl transferase subunit beta: accD (KIH39_00675); acetyl-CoA carboxylase biotin carboxyl carrier protein: accB (KIH39_19005).
- Crotonoyl-CoA <=> (S)-3-Hydroxybutanoyl-CoA. (S)-3-Hydroxybutanoyl-CoA <=> Crotonoyl-CoA + H2O (R03026, EC 4.2.1.150). Catalysed by short-chain-enoyl-CoA hydratase: KIH39_03580.
- Acetoacetyl-CoA <=> Acetyl-CoA. 2 Acetyl-CoA <=> CoA + Acetoacetyl-CoA (R00238, EC 2.3.1.9). Catalysed by acetyl-CoA C-acetyltransferase: KIH39_03600.
- (R)-3-Hydroxybutanoyl-CoA <=> Crotonoyl-CoA. (R)-3-Hydroxybutanoyl-CoA <=> Crotonoyl-CoA + H2O (R03027, EC 4.2.1.55). Catalysed by 3-hydroxybutyryl-CoA dehydratase: KIH39_15155.
- D-Erythrose 4-phosphate + Glycerone phosphate => Sedoheptulose 1,7-bisphosphate. Sedoheptulose 1,7-bisphosphate <=> Glycerone phosphate + D-Erythrose 4-phosphate (R01829, EC 4.1.2.13). Catalysed by fructose-bisphosphate aldolase, class I: KIH39_09235, KIH39_14050; fructose-bisphosphate aldolase, class II: fba.
- Glyoxylate + L-Glutamate => 2-Oxoglutarate + Glycine. Glycine + 2-Oxoglutarate <=> Glyoxylate + L-Glutamate (R00372, EC 2.6.1.44). Catalysed by alanine-glyoxylate transaminase / (R)-3-amino-2-methylpropionate-pyruvate transaminase: KIH39_06075; alanine-glyoxylate transaminase / serine-glyoxylate transaminase / serine-pyruvate transaminase: KIH39_16300.
- Glyoxylate => Glycine. L-Alanine + Glyoxylate <=> Pyruvate + Glycine (R00369, EC 2.6.1.44). Catalysed by alanine-glyoxylate transaminase / (R)-3-amino-2-methylpropionate-pyruvate transaminase: KIH39_06075; alanine-glyoxylate transaminase / serine-glyoxylate transaminase / serine-pyruvate transaminase: KIH39_16300.
- CO2 <=> Formylmethanofuran. Formylmethanofuran + 2 Oxidized ferredoxin + H2O <=> Methanofuran + 2 Reduced ferredoxin + CO2 + 2 H+ (R03015, EC 1.2.7.12). Catalysed by formylmethanofuran dehydrogenase subunit A: KIH39_13065; formylmethanofuran dehydrogenase subunit B: KIH39_23515; formylmethanofuran dehydrogenase subunit C: KIH39_20975.
- Formylmethanofuran => 5-Formyl-5,6,7,8-tetrahydromethanopterin. Formylmethanofuran + 5,6,7,8-Tetrahydromethanopterin <=> Methanofuran + 5-Formyl-5,6,7,8-tetrahydromethanopterin (R03390, EC 2.3.1.101). Catalysed by formylmethanofuran--tetrahydromethanopterin N-formyltransferase: fhcD (KIH39_17475).
- 5-Formyl-5,6,7,8-tetrahydromethanopterin <=> 5,10-Methenyltetrahydromethanopterin. 5,10-Methenyltetrahydromethanopterin + H2O <=> 5-Formyl-5,6,7,8-tetrahydromethanopterin + H+ (R03464, EC 3.5.4.27). Catalysed by methenyltetrahydromethanopterin cyclohydrolase: mch (KIH39_22355).
- Acetate <=> Acetyl phosphate. ATP + Acetate <=> ADP + Acetyl phosphate (R00315, EC 2.7.2.1). Catalysed by acetate kinase: KIH39_14080, KIH39_19495.
- Acetate => Acetyl-CoA. ATP + Acetate + CoA <=> AMP + Diphosphate + Acetyl-CoA (R00235, EC 6.2.1.1). Catalysed by acetyl-CoA synthetase: acs (KIH39_01350), KIH39_05300.
- CO2 => Formate. CO2 + Hydrogen <=> Formate (R12754, EC 1.17.98.5). Catalysed by formate dehydrogenase (hydrogenase) / hydrogen-dependent carbon dioxide reductase: KIH39_23365.
- Formate + Tetrahydrofolate => 10-Formyltetrahydrofolate. Tetrahydrofolate + Formate + ATP <=> ADP + Orthophosphate + 10-Formyltetrahydrofolate (R00943, EC 6.3.4.3). Catalysed by formate--tetrahydrofolate ligase: KIH39_23555.
- 10-Formyltetrahydrofolate => 5,10-Methenyltetrahydrofolate. 5,10-Methenyltetrahydrofolate + H2O <=> 10-Formyltetrahydrofolate + H+ (R01655, EC 3.5.4.9). Catalysed by methylenetetrahydrofolate dehydrogenase (NADP+) / methenyltetrahydrofolate cyclohydrolase: folD (KIH39_26045).
- 5,10-Methenyltetrahydrofolate => 5,10-Methylenetetrahydrofolate. 5,10-Methylenetetrahydrofolate + NADP+ <=> 5,10-Methenyltetrahydrofolate + NADPH (R01220, EC 1.5.1.5). Catalysed by methylenetetrahydrofolate dehydrogenase (NADP+) / methenyltetrahydrofolate cyclohydrolase: folD.
- Oxaloacetate => Phosphoenolpyruvate. ATP + Oxaloacetate <=> ADP + Phosphoenolpyruvate + CO2 (R00341, EC 4.1.1.49). Catalysed by phosphoenolpyruvate carboxykinase (ATP): pckA (KIH39_02645).
- 3-Phospho-D-glycerate => 3-Phosphonooxypyruvate. 3-Phospho-D-glycerate + NAD+ <=> 3-Phosphonooxypyruvate + NADH + H+ (R01513, EC 1.1.1.95). Catalysed by D-3-phosphoglycerate dehydrogenase / 2-oxoglutarate reductase: KIH39_02990, serA (KIH39_16795).
- D-Ribose 5-phosphate <=> 5-Phospho-alpha-D-ribose 1-diphosphate. ATP + D-Ribose 5-phosphate <=> AMP + 5-Phospho-alpha-D-ribose 1-diphosphate (R01049, EC 2.7.6.1). Catalysed by ribose-phosphate pyrophosphokinase: KIH39_19905.
- 2-Oxoglutarate <=> L-Glutamate. L-Glutamate + NADP+ + H2O <=> 2-Oxoglutarate + Ammonia + NADPH + H+ (R00248, EC 1.4.1.3). Catalysed by glutamate dehydrogenase (NAD(P)+): KIH39_16755.
- Pyruvate => Acetyl-CoA. Pyruvate + CoA + NAD+ <=> Acetyl-CoA + CO2 + NADH + H+ (R00209, EC 1.2.1.104). Catalysed by pyruvate dehydrogenase E1 component: aceE (KIH39_12240); dihydrolipoyl dehydrogenase: lpdA; pyruvate dehydrogenase E2 component (dihydrolipoyllysine-residue acetyltransferase): KIH39_12245, KIH39_12955.
- 2-Oxoglutarate => Succinyl-CoA. 2-Oxoglutarate + CoA + NAD+ <=> Succinyl-CoA + CO2 + NADH + H+ (R08549, EC 1.2.1.105). Catalysed by dihydrolipoyl dehydrogenase: lpdA; 2-oxoglutarate dehydrogenase E2 component (dihydrolipoamide succinyltransferase): odhB; multifunctional 2-oxoglutarate metabolism enzyme: KIH39_24635.
- alpha-D-Glucose 6-phosphate <=> beta-D-Fructose 6-phosphate (R02740, EC 5.3.1.9). Catalysed by glucose-6-phosphate isomerase: KIH39_02510, pgi.
- Formylmethanofuran => Formate. Formylmethanofuran + H2O <=> Formate + Methanofuran (R08060, EC 1.2.7.12). Catalysed by formylmethanofuran dehydrogenase subunit A: KIH39_13065; formylmethanofuran dehydrogenase subunit B: KIH39_23515; formylmethanofuran dehydrogenase subunit C: KIH39_20975.
- Formate => CO2. Formate + NAD+ <=> H+ + CO2 + NADH (R00519, EC 1.17.1.9). Catalysed by formate dehydrogenase beta subunit: KIH39_22420.
- Formaldehyde => 5,10-Methylenetetrahydromethanopterin. 5,6,7,8-Tetrahydromethanopterin + Formaldehyde <=> 5,10-Methylenetetrahydromethanopterin + H2O (R08058, EC 4.2.1.147). Catalysed by 5,6,7,8-tetrahydromethanopterin hydro-lyase: KIH39_06790, fae (KIH39_14265).
- Links beta-D-Glucose and D-Glucono-1,5-lactone. beta-D-Glucose + NAD+ <=> D-Glucono-1,5-lactone + NADH + H+ (R01520, EC 1.1.1.47). Catalysed by glucose 1-dehydrogenase: KIH39_11495, KIH39_24935.
- D-Glucono-1,5-lactone => D-Gluconic acid. D-Glucono-1,5-lactone + H2O <=> D-Gluconic acid (R01519, EC 3.1.1.17). Catalysed by gluconolactonase: KIH39_06230, KIH39_21710, KIH39_26095.
- Links beta-D-Glucose and D-Glucono-1,5-lactone. beta-D-Glucose + NADP+ <=> D-Glucono-1,5-lactone + NADPH + H+ (R01521, EC 1.1.1.47). Catalysed by glucose 1-dehydrogenase: KIH39_11495, KIH39_24935.

[Modules complete in this genome]
- Cysteine biosynthesis, serine => cysteine (M00021)
- Citrate cycle, first carbon oxidation, oxaloacetate => 2-oxoglutarate (M00010)
- Citrate cycle, second carbon oxidation, 2-oxoglutarate => oxaloacetate (M00011)
- Glycolysis, core module involving three-carbon compounds (M00002)
- Pentose phosphate pathway (Pentose phosphate cycle) (M00004)
- PRPP biosynthesis, ribose-5P => PRPP (M00005)
- Pentose phosphate pathway, oxidative phase, glucose-6P => ribulose-5P (M00006)
- Glycolysis (Embden-Meyerhof pathway), glucose => pyruvate (M00001)
- Pentose phosphate pathway, non-oxidative phase, fructose-6P => ribose-5P (M00007)
- Citrate cycle (TCA cycle, Krebs cycle) (M00009)
- Glycine cleavage system (M00621)
- Pyruvate oxidation, pyruvate => acetyl-CoA (M00307)
- Methylcitrate cycle (M00982)
